A KEGG organism pathway
Organism: Escherichia coli O18:K1:H7 UTI89 (UPEC) (Prokaryotes > Bacteria > Enterobacteria > Escherichia) (part 3 of 3)
Derived from the reference map by orthology, which does not show that the pathway is active here.

Further reactions
- L-Ornithine <=> Putrescine. L-Ornithine <=> Putrescine + CO2 (R00670, EC 4.1.1.17). Catalysed by ornithine decarboxylase: speF (UTI89_C0695), speC (UTI89_C3356).
- S-Adenosylmethioninamine + Putrescine <=> Spermidine. S-Adenosylmethioninamine + Putrescine <=> 5'-Methylthioadenosine + Spermidine (R01920, EC 2.5.1.16). Catalysed by spermidine synthase: speE (UTI89_C0134).
- sn-Glycerol 3-phosphate <=> Glycerone phosphate. sn-Glycerol 3-phosphate + NAD+ <=> Glycerone phosphate + NADH + H+ (R00842, EC 1.1.1.94). Catalysed by glycerol-3-phosphate dehydrogenase (NAD(P)+): gpsA (UTI89_C4149).
- sn-Glycerol 3-phosphate <=> Glycerone phosphate. sn-Glycerol 3-phosphate + NADP+ <=> Glycerone phosphate + NADPH + H+ (R00844, EC 1.1.1.94). Catalysed by glycerol-3-phosphate dehydrogenase (NAD(P)+): gpsA.
- sn-Glycerol 3-phosphate <=> Glycerone phosphate. sn-Glycerol 3-phosphate + FAD <=> Glycerone phosphate + FADH2 (R00848, EC 1.1.5.3). Catalysed by glycerol-3-phosphate dehydrogenase: glpA (UTI89_C2521), glpD (UTI89_C3926); glycerol-3-phosphate dehydrogenase subunit B: glpB (UTI89_C2522); glycerol-3-phosphate dehydrogenase subunit C: glpC (UTI89_C2523).
- sn-Glycerol 3-phosphate <=> 1-Acyl-sn-glycerol 3-phosphate. sn-Glycerol 3-phosphate + Acyl-CoA <=> 1-Acyl-sn-glycerol 3-phosphate + CoA (R00851, EC 2.3.1.15). Catalysed by glycerol-3-phosphate O-acyltransferase: plsB (UTI89_C4611).
- sn-Glycerol 3-phosphate <=> 1-Acyl-sn-glycerol 3-phosphate. Acyl phosphate + sn-Glycerol 3-phosphate <=> 1-Acyl-sn-glycerol 3-phosphate + Orthophosphate (R12241, EC 2.3.1.275). Catalysed by acyl phosphate:glycerol-3-phosphate acyltransferase: ygiH (UTI89_C3495).
- D-Ribulose 5-phosphate <=> D-Xylulose 5-phosphate (R01529, EC 5.1.3.1). Catalysed by ribulose-phosphate 3-epimerase: rpe (UTI89_C3884).
- 2-Polyprenyl-6-methoxyphenol <=> 2-Polyprenyl-6-methoxy-1,4-benzoquinone. 2-Polyprenyl-6-methoxyphenol + Oxygen <=> 2-Polyprenyl-6-methoxy-1,4-benzoquinone + H2O (R08773, EC 1.14.13.-). Catalysed by 2-octaprenyl-6-methoxyphenol hydroxylase: ubiH.
- 2-Polyprenyl-6-methoxy-1,4-benzoquinone <=> 2-Polyprenyl-3-methyl-6-methoxy-1,4-benzoquinone. 2-Polyprenyl-6-methoxy-1,4-benzoquinone + S-Adenosyl-L-methionine <=> 2-Polyprenyl-3-methyl-6-methoxy-1,4-benzoquinone + S-Adenosyl-L-homocysteine (R08774). Catalysed by demethylmenaquinone methyltransferase / 2-methoxy-6-polyprenyl-1,4-benzoquinol methylase: ubiE.
- 2-Polyprenyl-3-methyl-6-methoxy-1,4-benzoquinone <=> 2-Polyprenyl-3-methyl-5-hydroxy-6-methoxy-1,4-benzoquinone. 2-Polyprenyl-3-methyl-6-methoxy-1,4-benzoquinone + Reduced acceptor + Oxygen <=> 2-Polyprenyl-3-methyl-5-hydroxy-6-methoxy-1,4-benzoquinone + Acceptor + H2O (R08775, EC 1.14.13.-). Catalysed by 3-demethoxyubiquinol 3-hydroxylase: yleB.
- D-Fructose 6-phosphate <=> D-Fructose 1,6-bisphosphate. ATP + D-Fructose 6-phosphate <=> ADP + D-Fructose 1,6-bisphosphate (R00756, EC 2.7.1.11). Catalysed by 6-phosphofructokinase 1: pfkA (UTI89_C4499); 6-phosphofructokinase 2: pfkB (UTI89_C1916).
- D-Fructose 1,6-bisphosphate <=> Glycerone phosphate + D-Glyceraldehyde 3-phosphate (R01068, EC 4.1.2.13). Catalysed by fructose-bisphosphate aldolase, class II: fba (UTI89_C3308), UTI89_C4203, UTI89_C4204; fructose-bisphosphate aldolase, class I: UTI89_C2371.
- D-Glyceraldehyde 3-phosphate <=> Glycerone phosphate (R01015, EC 5.3.1.1). Catalysed by triosephosphate isomerase (TIM): tpiA (UTI89_C4503).
- D-Glyceraldehyde 3-phosphate + D-Fructose 6-phosphate <=> D-Erythrose 4-phosphate + D-Xylulose 5-phosphate. D-Fructose 6-phosphate + D-Glyceraldehyde 3-phosphate <=> D-Erythrose 4-phosphate + D-Xylulose 5-phosphate (R01067, EC 2.2.1.1). Catalysed by transketolase: tktB (UTI89_C2789), tktA (UTI89_C3323), UTI89_C4400.
- D-Glyceraldehyde 3-phosphate + Sedoheptulose 7-phosphate <=> D-Xylulose 5-phosphate + D-Ribose 5-phosphate. Sedoheptulose 7-phosphate + D-Glyceraldehyde 3-phosphate <=> D-Ribose 5-phosphate + D-Xylulose 5-phosphate (R01641, EC 2.2.1.1). Catalysed by transketolase: tktB, tktA, UTI89_C4400.
- D-Ribose 5-phosphate <=> 5-Phospho-alpha-D-ribose 1-diphosphate. ATP + D-Ribose 5-phosphate <=> AMP + 5-Phospho-alpha-D-ribose 1-diphosphate (R01049, EC 2.7.6.1). Catalysed by ribose-phosphate pyrophosphokinase: prsA (UTI89_C1401).
- D-Ribose 5-phosphate <=> D-Ribulose 5-phosphate (R01056, EC 5.3.1.6). Catalysed by ribose 5-phosphate isomerase A: rpiA (UTI89_C3300); ribose 5-phosphate isomerase B: rpiB (UTI89_C4685).
- D-Glyceraldehyde 3-phosphate + Sedoheptulose 7-phosphate <=> D-Erythrose 4-phosphate + D-Fructose 6-phosphate. Sedoheptulose 7-phosphate + D-Glyceraldehyde 3-phosphate <=> D-Erythrose 4-phosphate + D-Fructose 6-phosphate (R08575, EC 2.2.1.2). Catalysed by transaldolase: talB (UTI89_C0009), talA (UTI89_C2788).
- D-Fructose 6-phosphate <=> D-Fructose 1,6-bisphosphate. D-Fructose 1,6-bisphosphate + H2O <=> D-Fructose 6-phosphate + Orthophosphate (R00762, EC 3.1.3.11). Catalysed by fructose-1,6-bisphosphatase II: glpX (UTI89_C4509); fructose-1,6-bisphosphatase I: fbp (UTI89_C4836).
- 2-Oxoadipate <=> Glutaryl-CoA. 2-Oxoadipate + CoA + NAD+ <=> Glutaryl-CoA + CO2 + NADH + H+ (R01933, EC 1.2.1.-). Catalysed by dihydrolipoyl dehydrogenase: lpdA, UTI89_C4633; 2-oxoglutarate dehydrogenase E2 component (dihydrolipoamide succinyltransferase): sucB, UTI89_C4632.
- Indole <=> L-Tryptophan. L-Serine + Indole <=> L-Tryptophan + H2O (R00674, EC 4.2.1.20). Catalysed by tryptophan synthase alpha chain: trpA; tryptophan synthase beta chain: trpB.
- S-Adenosyl-L-methionine <=> S-Adenosylmethioninamine. S-Adenosyl-L-methionine + H+ <=> S-Adenosylmethioninamine + CO2 (R00178, EC 4.1.1.50). Catalysed by S-adenosylmethionine decarboxylase: speD (UTI89_C0133).
- Shikimate <=> 3-Dehydroshikimate. Shikimate + NAD+ <=> 3-Dehydroshikimate + NADH + H+ (R06847, EC 1.1.1.282). Catalysed by quinate/shikimate dehydrogenase: ydiB.
- L-Arginine <=> L-Citrulline. L-Arginine + H2O <=> L-Citrulline + Ammonia (R00552, EC 3.5.3.6). Catalysed by arginine deiminase: UTI89_C4857.
- L-Arginine <=> Agmatine. L-Arginine <=> Agmatine + CO2 (R00566, EC 4.1.1.19). Catalysed by arginine decarboxylase: adiA (UTI89_C4711); arginine decarboxylase: speA (UTI89_C3327).
- Agmatine <=> Putrescine. Agmatine + H2O <=> Putrescine + Urea (R01157, EC 3.5.3.11). Catalysed by agmatinase: speB (UTI89_C3325).
- Prephenate <=> 3-(4-Hydroxyphenyl)pyruvate. Prephenate + NAD+ <=> 3-(4-Hydroxyphenyl)pyruvate + CO2 + NADH + H+ (R01728, EC 1.3.1.12). Catalysed by chorismate mutase / prephenate dehydrogenase: tyrA.
- Isocitrate <=> Oxalosuccinate. Isocitrate + NADP+ <=> Oxalosuccinate + NADPH + H+ (R01899, EC 1.1.1.42). Catalysed by isocitrate dehydrogenase: icdA (UTI89_C1266).
- Oxalosuccinate <=> 2-Oxoglutarate. Oxalosuccinate <=> 2-Oxoglutarate + CO2 (R00268, EC 1.1.1.42). Catalysed by isocitrate dehydrogenase: icdA.
- (S)-Malate <=> Oxaloacetate. (S)-Malate + Quinone <=> Oxaloacetate + Hydroquinone (R00361, EC 1.1.5.4). Catalysed by malate dehydrogenase (quinone): mqo (UTI89_C2490).
- (S)-Malate <=> Fumarate. (S)-Malate <=> Fumarate + H2O (R01082, EC 4.2.1.2). Catalysed by fumarate hydratase D: ydhZ (UTI89_C1867); fumarate hydratase, class I: fumA (UTI89_C1800), fumB (UTI89_C4715); fumarate hydratase, class II: fumC (UTI89_C1799); fumarate hydratase E: yggD (UTI89_C3317).
- D-Glucose 1-phosphate <=> alpha-D-Glucose 6-phosphate (R00959, EC 5.4.2.2). Catalysed by phosphoglucomutase: pgm (UTI89_C0693).
- alpha-D-Glucose 6-phosphate <=> beta-D-Glucose 6-phosphate (R02739, EC 5.1.3.15, 5.3.1.9). Catalysed by glucose-6-phosphate 1-epimerase: yeaD (UTI89_C1976); glucose-6-phosphate isomerase: pgi (UTI89_C4593).
- beta-D-Glucose 6-phosphate <=> D-Glucono-1,5-lactone 6-phosphate. beta-D-Glucose 6-phosphate + NADP+ <=> D-Glucono-1,5-lactone 6-phosphate + NADPH + H+ (R02736, EC 1.1.1.363, 1.1.1.49). Catalysed by glucose-6-phosphate 1-dehydrogenase: zwf (UTI89_C2055).
- D-Glucono-1,5-lactone 6-phosphate <=> 6-Phospho-D-gluconate. D-Glucono-1,5-lactone 6-phosphate + H2O <=> 6-Phospho-D-gluconate (R02035, EC 3.1.1.31). Catalysed by 6-phosphogluconolactonase: ybhE (UTI89_C0765).
- 6-Phospho-D-gluconate <=> D-Ribulose 5-phosphate. 6-Phospho-D-gluconate + NADP+ <=> D-Ribulose 5-phosphate + CO2 + NADPH + H+ (R01528, EC 1.1.1.44). Catalysed by 6-phosphogluconate dehydrogenase: gnd (UTI89_C2302).
- 6-Phospho-D-gluconate <=> D-Ribulose 5-phosphate. 6-Phospho-D-gluconate + NAD+ <=> D-Ribulose 5-phosphate + CO2 + NADH + H+ (R10221, EC 1.1.1.343). Catalysed by 6-phosphogluconate dehydrogenase: gnd.
- beta-D-Glucose 6-phosphate <=> D-Glucono-1,5-lactone 6-phosphate. beta-D-Glucose 6-phosphate + NAD+ <=> D-Glucono-1,5-lactone 6-phosphate + NADH + H+ (R10907, EC 1.1.1.363). Catalysed by glucose-6-phosphate 1-dehydrogenase: zwf.
- alpha-D-Glucose 6-phosphate <=> beta-D-Fructose 6-phosphate (R02740, EC 5.3.1.9). Catalysed by glucose-6-phosphate isomerase: pgi.
- alpha-D-Glucose 6-phosphate <=> D-Fructose 6-phosphate (R13199, EC 5.3.1.9). Catalysed by glucose-6-phosphate isomerase: pgi.
- D-Glucose 1-phosphate <=> D-Glucose 6-phosphate (R08639, EC 5.4.2.2). Catalysed by phosphoglucomutase: pgm.
- D-Glucose 6-phosphate <=> D-Glucose. ATP + D-Glucose <=> ADP + D-Glucose 6-phosphate (R00299, EC 2.7.1.2). Catalysed by glucokinase: glk (UTI89_C2720).
- D-Gluconic acid <=> 6-Phospho-D-gluconate. ATP + D-Gluconic acid <=> ADP + 6-Phospho-D-gluconate (R01737, EC 2.7.1.12). Catalysed by gluconokinase: gntK (UTI89_C3945), idnK (UTI89_C4875).
- D-Glucose <=> D-Glucono-1,5-lactone. D-Glucose + Ubiquinone <=> D-Glucono-1,5-lactone + Ubiquinol (R06620, EC 1.1.5.2). Catalysed by quinoprotein glucose dehydrogenase: gcd (UTI89_C0137).
- D-Glucose 6-phosphate <=> D-Fructose 6-phosphate (R00771, EC 5.3.1.9). Catalysed by glucose-6-phosphate isomerase: pgi.
- 1D-myo-Inositol 3-phosphate <=> myo-Inositol. 1D-myo-Inositol 3-phosphate + H2O <=> myo-Inositol + Orthophosphate (R01187, EC 3.1.3.25). Catalysed by myo-inositol-1(or 4)-monophosphatase: suhB (UTI89_C2855).
- Starch <=> D-Glucose 1-phosphate. Starch + Orthophosphate <=> Amylose + D-Glucose 1-phosphate (R02111, EC 2.4.1.1). Catalysed by glycogen phosphorylase: malP (UTI89_C3918), glgP (UTI89_C3937); 4-alpha-glucanotransferase: malQ (UTI89_C3917).
- Starch <=> Maltose + Dextrin. Starch <=> Dextrin + Maltose (R02112, EC 3.2.1.1). Catalysed by alpha-amylase: amyA (UTI89_C2128), malS (UTI89_C4113).
- Maltodextrin <=> Maltose. Maltodextrin + H2O <=> Maltose (R11262, EC 3.2.1.1). Catalysed by alpha-amylase: amyA, malS.
- alpha,alpha-Trehalose <=> D-Glucose. alpha,alpha-Trehalose + H2O <=> 2 D-Glucose (R00010, EC 3.2.1.28). Catalysed by alpha,alpha-trehalase: treA (UTI89_C1389), treF (UTI89_C4051).
- L-Homoserine <=> O-Succinyl-L-homoserine. Succinyl-CoA + L-Homoserine <=> CoA + O-Succinyl-L-homoserine (R01777, EC 2.3.1.46). Catalysed by homoserine O-succinyltransferase/O-acetyltransferase: metA (UTI89_C4572).
- O-Succinyl-L-homoserine <=> Succinate + L-Cystathionine. O-Succinyl-L-homoserine + L-Cysteine <=> L-Cystathionine + Succinate (R03260, EC 2.5.1.48). Catalysed by cystathionine gamma-synthase: metB (UTI89_C4524).
- Succinate <=> Succinyl-CoA. ATP + Succinate + CoA <=> ADP + Orthophosphate + Succinyl-CoA (R00405, EC 6.2.1.5). Catalysed by succinyl-CoA synthetase alpha subunit: sucD (UTI89_C0724), UTI89_C4635; succinyl-CoA synthetase beta subunit: sucC (UTI89_C0723), UTI89_C4634.
- Succinate <=> Fumarate. Quinone + Succinate <=> Hydroquinone + Fumarate (R02164, EC 1.3.5.1). Catalysed by succinate dehydrogenase flavoprotein subunit: sdhA (UTI89_C0719); succinate dehydrogenase iron-sulfur subunit: sdhB (UTI89_C0720); succinate dehydrogenase cytochrome b subunit: sdhC (UTI89_C0717); succinate dehydrogenase membrane anchor subunit: sdhD (UTI89_C0718); succinate dehydrogenase flavoprotein subunit: frdA (UTI89_C4754); succinate dehydrogenase iron-sulfur subunit: frdB (UTI89_C4753); succinate dehydrogenase subunit C: frdC (UTI89_C4752); succinate dehydrogenase subunit D: frdD (UTI89_C4751).
- L-Threonine <=> Glycine. L-Threonine <=> Glycine + Acetaldehyde (R00751, EC 4.1.2.48). Catalysed by threonine aldolase: ybjU (UTI89_C0873).
- L-Threonine <=> 2-Oxobutanoate. L-Threonine <=> 2-Oxobutanoate + Ammonia (R00996, EC 4.3.1.19). Catalysed by threonine dehydratase: tdcB, ilvA.
- Fe-coproporphyrin III <=> Coproporphyrin III. Fe-coproporphyrin III + 2 H+ <=> Coproporphyrin III + Fe2+ (R11329, EC 4.99.1.9). Catalysed by protoporphyrin/coproporphyrin ferrochelatase: hemH.
- Aminofructose 6-phosphate <=> Iminoerythrose 4-phosphate. Aminofructose 6-phosphate + D-Ribose 5-phosphate <=> Iminoerythrose 4-phosphate + Sedoheptulose 7-phosphate (R06590, EC 2.2.1.1). Catalysed by transketolase: tktB, tktA, UTI89_C4400.
- AMP <=> ADP. ATP + AMP <=> 2 ADP (R00127, EC 2.7.4.3). Catalysed by adenylate kinase: adk (UTI89_C0502).
- IMP <=> 1-(5'-Phosphoribosyl)-5-formamido-4-imidazolecarboxamide. IMP + H2O <=> 1-(5'-Phosphoribosyl)-5-formamido-4-imidazolecarboxamide (R01127, EC 3.5.4.10). Catalysed by phosphoribosylaminoimidazolecarboxamide formyltransferase / IMP cyclohydrolase: purH (UTI89_C3814).
- IMP <=> Xanthosine 5'-phosphate. IMP + NAD+ + H2O <=> Xanthosine 5'-phosphate + NADH + H+ (R01130, EC 1.1.1.205). Catalysed by IMP dehydrogenase: guaB (UTI89_C2826).
- Xanthosine 5'-phosphate <=> Xanthine. Xanthosine 5'-phosphate + Diphosphate <=> Xanthine + 5-Phospho-alpha-D-ribose 1-diphosphate (R02142, EC 2.4.2.22, 2.4.2.8). Catalysed by hypoxanthine phosphoribosyltransferase: hpt (UTI89_C0138); xanthine phosphoribosyltransferase: gpt (UTI89_C0278).
- Xanthosine 5'-phosphate <=> Xanthosine. Xanthosine 5'-phosphate + H2O <=> Xanthosine + Orthophosphate (R02719, EC 3.1.3.5). Catalysed by 5'-nucleotidase: nagD (UTI89_C0669); 5'/3'-nucleotidase: surE (UTI89_C3115); 5'-nucleotidase / UDP-sugar diphosphatase: ushA (UTI89_C0508).
- Xanthosine <=> Xanthine. Xanthosine + Orthophosphate <=> Xanthine + alpha-D-Ribose 1-phosphate (R02297, EC 2.4.2.1). Catalysed by purine-nucleoside phosphorylase: xapA (UTI89_C2739); purine-nucleoside phosphorylase: deoD (UTI89_C5155); purine/pyrimidine-nucleoside phosphorylase: yaiE (UTI89_C0411).
- L-Asparagine <=> L-Aspartate. ATP + L-Aspartate + Ammonia <=> AMP + Diphosphate + L-Asparagine (R00483, EC 6.3.1.1). Catalysed by aspartate--ammonia ligase: asnA (UTI89_C4299).
- L-Asparagine <=> L-Aspartate. L-Asparagine + H2O <=> L-Aspartate + Ammonia (R00485, EC 3.5.1.1). Catalysed by L-asparaginase: ansA (UTI89_C1963), ansB (UTI89_C3346); L-asparaginase / beta-aspartyl-peptidase: ybiK (UTI89_C0831).
- Sulfate <=> Adenylyl sulfate. ATP + Sulfate <=> Diphosphate + Adenylyl sulfate (R00529, EC 2.7.7.4). Catalysed by sulfate adenylyltransferase subunit 1: cysN (UTI89_C3122); sulfate adenylyltransferase subunit 2: cysD (UTI89_C3123).
- L-Asparagine <=> L-Aspartate. ATP + L-Aspartate + L-Glutamine + H2O <=> AMP + Diphosphate + L-Asparagine + L-Glutamate (R00578, EC 6.3.5.4). Catalysed by asparagine synthase (glutamine-hydrolysing): asnB (UTI89_C0668).
- N-Acetylornithine <=> L-Ornithine. N-Acetylornithine + H2O <=> Acetate + L-Ornithine (R00669, EC 3.5.1.16). Catalysed by acetylornithine deacetylase: argE (UTI89_C4548).
- (S)-Lactate <=> Pyruvate. (S)-Lactate + NAD+ <=> Pyruvate + NADH + H+ (R00703, EC 1.1.1.27). Catalysed by L-lactate dehydrogenase: UTI89_C4637.
- Ethanol <=> Acetaldehyde. Ethanol + NADP+ <=> Acetaldehyde + NADPH + H+ (R00746, EC 1.1.1.2). Catalysed by alcohol/geraniol dehydrogenase (NADP+): yjgB (UTI89_C4876); alcohol dehydrogenase (NADP+): yahK (UTI89_C0359).
- Ethanol <=> Acetaldehyde. Ethanol + NAD+ <=> Acetaldehyde + NADH + H+ (R00754, EC 1.1.1.1). Catalysed by S-(hydroxymethyl)glutathione dehydrogenase / alcohol dehydrogenase: adhC (UTI89_C0376); alcohol dehydrogenase: eutG (UTI89_C2777); acetaldehyde dehydrogenase / alcohol dehydrogenase: adhE (UTI89_C1438); alcohol dehydrogenase, propanol-preferring: adhP (UTI89_C1696); alcohol dehydrogenase: yiaY (UTI89_C4131).
- 5-Phosphoribosylamine <=> 5-Phospho-alpha-D-ribose 1-diphosphate. 5-Phosphoribosylamine + Diphosphate + L-Glutamate <=> L-Glutamine + 5-Phospho-alpha-D-ribose 1-diphosphate + H2O (R01072, EC 2.4.2.14). Catalysed by amidophosphoribosyltransferase: purF (UTI89_C2596).
- L-Leucine <=> 4-Methyl-2-oxopentanoate. L-Leucine + 2-Oxoglutarate <=> 4-Methyl-2-oxopentanoate + L-Glutamate (R01090, EC 2.6.1.42). Catalysed by branched-chain amino acid aminotransferase: ilvE.
- Phenyllactate <=> Phenylpyruvate. Phenyllactate + NAD+ <=> Phenylpyruvate + NADH + H+ (R01370, EC 1.1.1.237). Catalysed by hydroxycarboxylate dehydrogenase B: ybiC (UTI89_C0804).
- Phenyllactate <=> Phenylpyruvate. Phenyllactate + NADP+ <=> Phenylpyruvate + NADPH + H+ (R01371, EC 1.1.1.237). Catalysed by hydroxycarboxylate dehydrogenase B: ybiC.
- alpha-D-Glucose <=> beta-D-Glucose (R01602, EC 5.1.3.3). Catalysed by aldose 1-epimerase: galM (UTI89_C0753), yphB (UTI89_C2863), UTI89_C4468.
- beta-D-Glucose <=> beta-D-Glucose 6-phosphate. ATP + beta-D-Glucose <=> ADP + beta-D-Glucose 6-phosphate (R01600, EC 2.7.1.2). Catalysed by glucokinase: glk.
- Apo-[acyl-carrier protein] <=> Acyl-carrier protein. CoA + Apo-[acyl-carrier protein] <=> Adenosine 3',5'-bisphosphate + Acyl-carrier protein (R01625, EC 2.7.8.7). Catalysed by holo-[acyl-carrier protein] synthase: acpS (UTI89_C2884); enterobactin synthetase component D / holo-[acyl-carrier protein] synthase: entD.
- alpha-D-Glucose <=> alpha-D-Glucose 6-phosphate. ATP + alpha-D-Glucose <=> ADP + alpha-D-Glucose 6-phosphate (R01786, EC 2.7.1.2). Catalysed by glucokinase: glk.
- (S)-3-Hydroxybutanoyl-CoA <=> Acetoacetyl-CoA. (S)-3-Hydroxybutanoyl-CoA + NAD+ <=> Acetoacetyl-CoA + NADH + H+ (R01975, EC 1.1.1.35). Catalysed by 3-hydroxyacyl-CoA dehydrogenase / enoyl-CoA hydratase / 3-hydroxybutyryl-CoA epimerase: UTI89_C2625; 3-hydroxyacyl-CoA dehydrogenase / enoyl-CoA hydratase / 3-hydroxybutyryl-CoA epimerase / enoyl-CoA isomerase: fadB (UTI89_C4431).
- N-Acetylornithine <=> N-Acetyl-L-glutamate 5-semialdehyde. N-Acetylornithine + 2-Oxoglutarate <=> N-Acetyl-L-glutamate 5-semialdehyde + L-Glutamate (R02283, EC 2.6.1.11). Catalysed by acetylornithine/N-succinyldiaminopimelate aminotransferase: argD (UTI89_C3862).
- Bilirubin beta-diglucuronide <=> D-Urobilinogen. Bilirubin beta-diglucuronide + 2 H2O + 3 Reduced acceptor <=> D-Urobilinogen + 2 D-Glucuronate + 3 Acceptor (R04979, EC 3.2.1.31). Catalysed by beta-glucuronidase: uidA (UTI89_C1805).
- Prunasin <=> Mandelonitrile. Prunasin + H2O <=> Mandelonitrile + D-Glucose (R02558, EC 3.2.1.21). Catalysed by beta-glucosidase: bglX.
- Prunasin <=> Amygdalin. Prunasin + D-Glucose <=> Amygdalin + H2O (R02985, EC 3.2.1.21). Catalysed by beta-glucosidase: bglX.
- (S)-3-Hydroxybutanoyl-CoA <=> Crotonoyl-CoA. (S)-3-Hydroxybutanoyl-CoA <=> Crotonoyl-CoA + H2O (R03026, EC 4.2.1.150, 4.2.1.17). Catalysed by short-chain-enoyl-CoA hydratase: UTI89_C4622, UTI89_C4811; 3-hydroxyacyl-CoA dehydrogenase / enoyl-CoA hydratase / 3-hydroxybutyryl-CoA epimerase: UTI89_C2625; 3-hydroxyacyl-CoA dehydrogenase / enoyl-CoA hydratase / 3-hydroxybutyryl-CoA epimerase / enoyl-CoA isomerase: fadB.
- (R)-3-(4-Hydroxyphenyl)lactate <=> 3-(4-Hydroxyphenyl)pyruvate. (R)-3-(4-Hydroxyphenyl)lactate + NAD+ <=> 3-(4-Hydroxyphenyl)pyruvate + NADH + H+ (R03337, EC 1.1.1.237). Catalysed by hydroxycarboxylate dehydrogenase B: ybiC.
- (R)-3-(4-Hydroxyphenyl)lactate <=> 3-(4-Hydroxyphenyl)pyruvate. (R)-3-(4-Hydroxyphenyl)lactate + NADP+ <=> 3-(4-Hydroxyphenyl)pyruvate + NADPH + H+ (R03339, EC 1.1.1.237). Catalysed by hydroxycarboxylate dehydrogenase B: ybiC.
- 5-Phosphoribosylamine <=> 5'-Phosphoribosylglycinamide. ATP + 5-Phosphoribosylamine + Glycine <=> ADP + Orthophosphate + 5'-Phosphoribosylglycinamide (R04144, EC 6.3.4.13). Catalysed by phosphoribosylamine---glycine ligase: purD (UTI89_C3815).
- 5'-Phosphoribosylglycinamide <=> 5'-Phosphoribosyl-N-formylglycinamide. 10-Formyltetrahydrofolate + 5'-Phosphoribosylglycinamide <=> Tetrahydrofolate + 5'-Phosphoribosyl-N-formylglycinamide (R04325, EC 2.1.2.2). Catalysed by phosphoribosylglycinamide formyltransferase 1: purN (UTI89_C2816).
- 5'-Phosphoribosyl-N-formylglycinamide <=> 2-(Formamido)-N1-(5'-phosphoribosyl)acetamidine. ATP + 5'-Phosphoribosyl-N-formylglycinamide + L-Glutamine + H2O <=> ADP + Orthophosphate + 2-(Formamido)-N1-(5'-phosphoribosyl)acetamidine + L-Glutamate (R04463, EC 6.3.5.3). Catalysed by phosphoribosylformylglycinamidine synthase: purL (UTI89_C2877).
- 2-(Formamido)-N1-(5'-phosphoribosyl)acetamidine <=> Aminoimidazole ribotide. ATP + 2-(Formamido)-N1-(5'-phosphoribosyl)acetamidine <=> ADP + Orthophosphate + Aminoimidazole ribotide (R04208, EC 6.3.3.1). Catalysed by phosphoribosylformylglycinamidine cyclo-ligase: purM (UTI89_C2815).
- Aminoimidazole ribotide <=> 5-Carboxyamino-1-(5-phospho-D-ribosyl)imidazole. ATP + Aminoimidazole ribotide + HCO3- <=> ADP + Orthophosphate + 5-Carboxyamino-1-(5-phospho-D-ribosyl)imidazole (R07404, EC 6.3.4.18). Catalysed by 5-(carboxyamino)imidazole ribonucleotide synthase: purK (UTI89_C0550).
- 5-Carboxyamino-1-(5-phospho-D-ribosyl)imidazole <=> 1-(5-Phospho-D-ribosyl)-5-amino-4-imidazolecarboxylate (R07405, EC 5.4.99.18). Catalysed by 5-(carboxyamino)imidazole ribonucleotide mutase: purE (UTI89_C0551).
- 1-(5-Phospho-D-ribosyl)-5-amino-4-imidazolecarboxylate <=> 1-(5'-Phosphoribosyl)-5-amino-4-(N-succinocarboxamide)-imidazole. ATP + 1-(5-Phospho-D-ribosyl)-5-amino-4-imidazolecarboxylate + L-Aspartate <=> ADP + Orthophosphate + 1-(5'-Phosphoribosyl)-5-amino-4-(N-succinocarboxamide)-imidazole (R04591, EC 6.3.2.6). Catalysed by phosphoribosylaminoimidazole-succinocarboxamide synthase: purC (UTI89_C2803).
- 1-(5'-Phosphoribosyl)-5-amino-4-(N-succinocarboxamide)-imidazole <=> 1-(5'-Phosphoribosyl)-5-amino-4-imidazolecarboxamide. 1-(5'-Phosphoribosyl)-5-amino-4-(N-succinocarboxamide)-imidazole <=> Fumarate + 1-(5'-Phosphoribosyl)-5-amino-4-imidazolecarboxamide (R04559, EC 4.3.2.2). Catalysed by adenylosuccinate lyase: purB (UTI89_C1260).
- 1-(5'-Phosphoribosyl)-5-amino-4-imidazolecarboxamide <=> 1-(5'-Phosphoribosyl)-5-formamido-4-imidazolecarboxamide. 10-Formyltetrahydrofolate + 1-(5'-Phosphoribosyl)-5-amino-4-imidazolecarboxamide <=> Tetrahydrofolate + 1-(5'-Phosphoribosyl)-5-formamido-4-imidazolecarboxamide (R04560, EC 2.1.2.3). Catalysed by phosphoribosylaminoimidazolecarboxamide formyltransferase / IMP cyclohydrolase: purH.
- 5'-Phosphoribosylglycinamide <=> 5'-Phosphoribosyl-N-formylglycinamide. Formate + ATP + 5'-Phosphoribosylglycinamide <=> ADP + Orthophosphate + 5'-Phosphoribosyl-N-formylglycinamide (R06974, EC 6.3.1.21). Catalysed by phosphoribosylglycinamide formyltransferase 2: purT (UTI89_C2052).
- (2S,3S)-3-Hydroxy-2-methylbutanoyl-CoA <=> 2-Methylacetoacetyl-CoA. (2S,3S)-3-Hydroxy-2-methylbutanoyl-CoA + NAD+ <=> 2-Methylacetoacetyl-CoA + NADH + H+ (R04203, EC 1.1.1.35). Catalysed by 3-hydroxyacyl-CoA dehydrogenase / enoyl-CoA hydratase / 3-hydroxybutyryl-CoA epimerase: UTI89_C2625; 3-hydroxyacyl-CoA dehydrogenase / enoyl-CoA hydratase / 3-hydroxybutyryl-CoA epimerase / enoyl-CoA isomerase: fadB.
- (2S,3S)-3-Hydroxy-2-methylbutanoyl-CoA <=> 2-Methylbut-2-enoyl-CoA. (2S,3S)-3-Hydroxy-2-methylbutanoyl-CoA <=> 2-Methylbut-2-enoyl-CoA + H2O (R04204, EC 4.2.1.17). Catalysed by 3-hydroxyacyl-CoA dehydrogenase / enoyl-CoA hydratase / 3-hydroxybutyryl-CoA epimerase: UTI89_C2625; 3-hydroxyacyl-CoA dehydrogenase / enoyl-CoA hydratase / 3-hydroxybutyryl-CoA epimerase / enoyl-CoA isomerase: fadB.
- 2-Octaprenyl-6-methoxy-1,4-benzoquinone <=> 2-Octaprenyl-3-methyl-6-methoxy-1,4-benzoquinone. 2-Octaprenyl-6-methoxy-1,4-benzoquinone + S-Adenosyl-L-methionine <=> 2-Octaprenyl-3-methyl-6-methoxy-1,4-benzoquinone + S-Adenosyl-L-homocysteine (R04990). Catalysed by demethylmenaquinone methyltransferase / 2-methoxy-6-polyprenyl-1,4-benzoquinol methylase: ubiE.
- 2-Octaprenyl-3-methyl-5-hydroxy-6-methoxy-1,4-benzoquinone <=> Ubiquinone-8. 2-Octaprenyl-3-methyl-5-hydroxy-6-methoxy-1,4-benzoquinone + S-Adenosyl-L-methionine <=> Ubiquinone-8 + S-Adenosyl-L-homocysteine (R05614, EC 2.1.1.64). Catalysed by 2-polyprenyl-6-hydroxyphenyl methylase / 3-demethylubiquinone-9 3-methyltransferase: ubiG.
- Links Sinigrin and Sinigrin-6-phosphate. Sinigrin + Protein N(pi)-phospho-L-histidine <=> Sinigrin-6-phosphate + Protein histidine (R13791, EC 2.7.1.-). Catalysed by beta-glucoside PTS system EIICBA component: bglF (UTI89_C4273).
- UDP-glucose <=> D-Glucose 1-phosphate. UTP + D-Glucose 1-phosphate <=> Diphosphate + UDP-glucose (R00289, EC 2.7.7.9). Catalysed by UTP--glucose-1-phosphate uridylyltransferase: galU (UTI89_C1432), galF (UTI89_C2314).
- D-Fructose <=> D-Fructose 6-phosphate. ATP + D-Fructose <=> ADP + D-Fructose 6-phosphate (R00760, EC 2.7.1.4). Catalysed by fructokinase: yajF (UTI89_C0415), UTI89_C4202.
- Sucrose <=> D-Fructose. Sucrose + H2O <=> D-Fructose + D-Glucose (R00801, EC 3.2.1.20). Catalysed by alpha-glucosidase: malZ (UTI89_C0425).
- UDP-glucose <=> alpha,alpha'-Trehalose 6-phosphate. UDP-glucose + alpha-D-Glucose 6-phosphate <=> UDP + alpha,alpha'-Trehalose 6-phosphate (R02737, EC 2.4.1.15). Catalysed by trehalose 6-phosphate synthase: otsA (UTI89_C2097).
- alpha,alpha'-Trehalose 6-phosphate <=> alpha,alpha-Trehalose. alpha,alpha'-Trehalose 6-phosphate + H2O <=> alpha,alpha-Trehalose + Orthophosphate (R02778, EC 3.1.3.12). Catalysed by trehalose 6-phosphate phosphatase: otsB (UTI89_C2098).
- Enzyme N6-(dihydrolipoyl)lysine + NAD+ <=> Enzyme N6-(lipoyl)lysine + NADH + H+ (R07618, EC 1.8.1.4). Catalysed by dihydrolipoyl dehydrogenase: lpdA, UTI89_C4633.
- Sinigrin-6-phosphate + H2O <=> Allyl isothiocyanate + Sulfate + D-Glucose 6-phosphate (R13792, EC 3.2.1.86). Catalysed by 6-phospho-beta-glucosidase: UTI89_C1752, ascB (UTI89_C3078), bglA (UTI89_C3287), bglB (UTI89_C4272).

Other genes on the map
- glpE (UTI89_C3925): thiosulfate sulfurtransferase GlpE [K02439; EC 2.8.1.1]
- plsX (UTI89_C1215): fatty acid/phospholipid synthesis protein PlsX [K03621; EC 2.3.1.274]
- yhbT (UTI89_C3584): hypothetical protein YhbT [K24843]

The pathway described above: Biosynthesis of secondary metabolites - Escherichia coli O18:K1:H7 UTI89 (UPEC)
KEGG pathway eci01110

Modules complete in this genome
- Valine/isoleucine biosynthesis, pyruvate => valine / 2-oxobutanoate => isoleucine (M00019)
- Cysteine biosynthesis, serine => cysteine (M00021)
- Shikimate pathway, phosphoenolpyruvate + erythrose-4P => chorismate (M00022)
- Tryptophan biosynthesis, chorismate => tryptophan (M00023)
- Phenylalanine biosynthesis, chorismate => phenylpyruvate => phenylalanine (M00024)
- Riboflavin biosynthesis, plants and bacteria, GTP => riboflavin/FMN/FAD (M00125)
- C10-C20 isoprenoid biosynthesis, bacteria (M00364)
- Histidine biosynthesis, PRPP => histidine (M00026)
- Glyoxylate cycle (M00012)
- Menaquinone biosynthesis, chorismate (+ polyprenyl-PP) => menaquinol (M00116)
- Ubiquinone biosynthesis, prokaryotes, chorismate (+ polyprenyl-PP) => ubiquinol (M00117)
- Pantothenate biosynthesis, valine/L-aspartate => pantothenate (M00119)
- Threonine biosynthesis, aspartate => homoserine => threonine (M00018)
- Heme biosynthesis, plants and bacteria, glutamate => heme (M00121)
- C5 isoprenoid biosynthesis, non-mevalonate pathway (M00096)
- Leucine biosynthesis, 2-oxoisovalerate => 2-oxoisocaproate (M00432)
- Siroheme biosynthesis, glutamyl-tRNA => siroheme (M00846)
- dTDP-L-Rha biosynthesis, Glc-1P => dTDP-L-Rha (M00793)
- Ubiquinone biosynthesis, O2-independent, prokaryotes, chorismate (+ polyprenyl-PP) => ubiquinol (M00989)
